Fatty acid elongation in Spirochaeta thermophila (strain ATCC 700085 / DSM 6578 / Z-1203)
Subsystem of Path2Models BMID000000142131, a genome-scale metabolic model of Spirochaeta thermophila (strain ATCC 700085 / DSM 6578 / Z-1203). It holds 1 reaction and 2 genes.
The model assigns no subsystems; reactions are grouped by the KEGG pathway of their KEGG reaction, so a group may be only a fragment of its pathway. Arrows are two-way because the pipeline did not curate directions.

1. Palmitoyl-CoA hydrolase, EC 3.1.2.2, 3.1.2.22
   H2O + palmitoyl-CoA <-> H(+) + palmitate + CoA  (intracellular)
   Genes: Spith_0285 or Spith_1318

Genes: Spith_0285, Spith_1318